L-tyrosine degradation I in an organism or community that the file does not name
Subsystem of model_rs_dm (Subasree514/Flux_Simulations), a genome-scale metabolic model of an organism or community that the file does not name. It holds 5 reactions.

1. TYROSINE-AMINOTRANSFERASE-RXN:Tyrosine aminotransferase (TYROSINE_AMINOTRANSFERASE_RXN_c), EC 2.6.1.5
   2-KETOGLUTARATE + L-Tyrosine <-> L-Glutamate + P-HYDROXY-PHENYLPYRUVATE  (cytoplasm)

2. 4-HYDROXYPHENYLPYRUVATE-DIOXYGENASE-RXN:NIL (4_HYDROXYPHENYLPYRUVATE_DIOXYGENASE_RXN_c), EC 1.13.11.27
   OXYGEN-MOLECULE + P-HYDROXY-PHENYLPYRUVATE -> CARBON-DIOXIDE + Homogentisate  (cytoplasm)

3. HOMOGENTISATE-12-DIOXYGENASE-RXN:Homogentisate 1,2-dioxygenase (HOMOGENTISATE_12_DIOXYGENASE_RXN_c), EC 1.13.11.5
   Homogentisate + OXYGEN-MOLECULE -> 4-MALEYL-ACETOACETATE + H+  (cytoplasm)

4. MALEYLACETOACETATE-ISOMERASE-RXN:Maleylacetoacetate isomerase (MALEYLACETOACETATE_ISOMERASE_RXN_c), EC 5.2.1.2
   4-MALEYL-ACETOACETATE -> 4-FUMARYL-ACETOACETATE  (cytoplasm)

5. FUMARYLACETOACETASE-RXN:Fumarylacetoacetase (FUMARYLACETOACETASE_RXN_c), EC 3.7.1.2
   4-FUMARYL-ACETOACETATE + H2O -> ACETOACETATE + Fumarate + H+  (cytoplasm)